A KEGG organism pathway
Organism: Salmonella enterica subsp. enterica serovar Typhimurium 798 (Prokaryotes > Bacteria > Enterobacteria > Salmonella)
Derived from the reference map by orthology, which does not show that the pathway is active here.

## Reaction sequence 1
(1) L-Valine <=> 3-Methyl-2-oxobutanoic acid. L-Valine + 2-Oxoglutarate <=> 3-Methyl-2-oxobutanoic acid + L-Glutamate (R01214, EC 2.6.1.42). Catalysed by branched-chain amino acid aminotransferase: ilvE (UMN798_4240).
(2) 3-Methyl-2-oxobutanoic acid => 2-Dehydropantoate. 5,10-Methylenetetrahydrofolate + 3-Methyl-2-oxobutanoic acid + H2O <=> Tetrahydrofolate + 2-Dehydropantoate (R01226, EC 2.1.2.11). Catalysed by 3-methyl-2-oxobutanoate hydroxymethyltransferase: panB (UMN798_0202).
(3) 2-Dehydropantoate <=> (R)-Pantoate. (R)-Pantoate + NADP+ <=> 2-Dehydropantoate + NADPH + H+ (R02472, EC 1.1.1.169). Catalysed by 2-dehydropantoate 2-reductase: apbA (UMN798_0477), UMN798_2778.
(4) New starting compound: L-Aspartate => beta-Alanine. L-Aspartate <=> beta-Alanine + CO2 (R00489, EC 4.1.1.11). Catalysed by aspartate 1-decarboxylase: panD (UMN798_0200).
(5) (R)-Pantoate + beta-Alanine => Pantothenate. ATP + (R)-Pantoate + beta-Alanine <=> AMP + Diphosphate + Pantothenate (R02473, EC 6.3.2.1). Catalysed by pantoate--beta-alanine ligase: panC (UMN798_0201).

## Reaction sequence 2
(1) Pantothenate => D-4'-Phosphopantothenate. ATP + Pantothenate <=> ADP + D-4'-Phosphopantothenate (R03018, EC 2.7.1.33). Catalysed by type I pantothenate kinase: coaA (UMN798_4485).
(2) D-4'-Phosphopantothenate => (R)-4'-Phosphopantothenoyl-L-cysteine. CTP + D-4'-Phosphopantothenate + L-Cysteine <=> CMP + Diphosphate + (R)-4'-Phosphopantothenoyl-L-cysteine (R04231, EC 6.3.2.5). Catalysed by phosphopantothenoylcysteine decarboxylase / phosphopantothenate---cysteine ligase: dfp (UMN798_4051).
(3) (R)-4'-Phosphopantothenoyl-L-cysteine => Pantetheine 4'-phosphate. (R)-4'-Phosphopantothenoyl-L-cysteine <=> Pantetheine 4'-phosphate + CO2 (R03269, EC 4.1.1.36). Catalysed by phosphopantothenoylcysteine decarboxylase / phosphopantothenate---cysteine ligase: dfp.
(4) Pantetheine 4'-phosphate <=> Dephospho-CoA. ATP + Pantetheine 4'-phosphate <=> Diphosphate + Dephospho-CoA (R03035, EC 2.7.7.3). Catalysed by pantetheine-phosphate adenylyltransferase: coaD (UMN798_4046).
(5) Dephospho-CoA => CoA. ATP + Dephospho-CoA <=> ADP + CoA (R00130, EC 2.7.1.24). Catalysed by dephospho-CoA kinase: coaE (UMN798_0155).

## Further reactions
  Pantetheine 4'-phosphate <=> Dephospho-CoA. Dephospho-CoA + H2O <=> Pantetheine 4'-phosphate + AMP (R03036, EC 3.6.1.9). Catalysed by nucleoside triphosphate diphosphatase: UMN798_3211.
  CoA + Apo-[acyl-carrier protein] => Acyl-carrier protein + Adenosine 3',5'-bisphosphate. CoA + Apo-[acyl-carrier protein] <=> Adenosine 3',5'-bisphosphate + Acyl-carrier protein (R01625, EC 2.7.8.7, 2.7.8.-). Catalysed by holo-[acyl-carrier protein] synthase: acpS (UMN798_2782); enterobactin synthetase component D / holo-[acyl-carrier protein] synthase: entD (UMN798_0633); 4'-phosphopantetheinyl transferase: UMN798_3887.
  Acyl-carrier protein => Pantetheine 4'-phosphate + Apo-[acyl-carrier protein]. Acyl-carrier protein + H2O <=> Pantetheine 4'-phosphate + Apo-[acyl-carrier protein] (R01623, EC 3.1.4.14). Catalysed by acyl carrier protein phosphodiesterase: UMN798_0444.
  Pyruvate => (S)-2-Acetolactate. (S)-2-Acetolactate + CO2 <=> 2 Pyruvate (R00226, EC 2.2.1.6). Catalysed by acetolactate synthase I/II/III large subunit: ilvI (UMN798_0128), ilvB (UMN798_4126), ilvG (UMN798_4238); acetolactate synthase I/III small subunit: ilvH (UMN798_0129), ilvN (UMN798_4125); acetolactate synthase II small subunit: ilvM (UMN798_4239).
  (S)-2-Acetolactate => (R)-2,3-Dihydroxy-3-methylbutanoate. (R)-2,3-Dihydroxy-3-methylbutanoate + NADP+ <=> (S)-2-Acetolactate + NADPH + H+ (R04439, EC 1.1.1.86). Catalysed by ketol-acid reductoisomerase: ilvC (UMN798_4246).
  (R)-2,3-Dihydroxy-3-methylbutanoate => 3-Methyl-2-oxobutanoic acid. (R)-2,3-Dihydroxy-3-methylbutanoate <=> 3-Methyl-2-oxobutanoic acid + H2O (R04441, EC 4.2.1.9). Catalysed by dihydroxy-acid dehydratase: UMN798_3834, ilvD (UMN798_4241).
  5,6-Dihydrouracil <=> Uracil. 5,6-Dihydrouracil + NAD+ <=> Uracil + NADH + H+ (R00977, EC 1.3.1.1). Catalysed by dihydropyrimidine dehydrogenase (NAD+) subunit PreT: UMN798_2360; dihydropyrimidine dehydrogenase (NAD+) subunit PreA: yeiA (UMN798_2361).
  Pantetheine => Pantetheine 4'-phosphate. ATP + Pantetheine <=> ADP + Pantetheine 4'-phosphate (R02971, EC 2.7.1.33). Catalysed by type I pantothenate kinase: coaA.
  N-((R)-Pantothenoyl)-L-cysteine => (R)-4'-Phosphopantothenoyl-L-cysteine. ATP + N-((R)-Pantothenoyl)-L-cysteine <=> ADP + (R)-4'-Phosphopantothenoyl-L-cysteine (R04391, EC 2.7.1.33). Catalysed by type I pantothenate kinase: coaA.

## Compounds on the reference map, across all species
CoA; Pyruvate; L-Aspartate; Adenosine 3',5'-bisphosphate; L-Cysteine; beta-Alanine; Uracil; 3-Methyl-2-oxobutanoic acid; L-Valine; Acyl-carrier protein; 5,6-Dihydrouracil; (R)-Pantoate; Spermine; Pantetheine; Pantothenate; Dephospho-CoA; 2-Dehydropantoate; (R)-4-Dehydropantoate; (R)-3,3-Dimethylmalate; Pantetheine 4'-phosphate; 3-Ureidopropionate; D-4'-Phosphopantothenate; Apo-[acyl-carrier protein]; N-((R)-Pantothenoyl)-L-cysteine; (R)-2,3-Dihydroxy-3-methylbutanoate; (R)-4'-Phosphopantothenoyl-L-cysteine; 3-Aminopropanal; Pantothenol; (S)-2-Acetolactate; (R)-4-Phosphopantoate

Name of this pathway: Pantothenate and CoA biosynthesis - Salmonella enterica subsp. enterica serovar Typhimurium 798
KEGG pathway sef00770
Class: Metabolism > Metabolism of cofactors and vitamins

## Modules complete in this genome
  Valine/isoleucine biosynthesis, pyruvate => valine / 2-oxobutanoate => isoleucine (M00019)
  Pantothenate biosynthesis, valine/L-aspartate => pantothenate (M00119)
  Coenzyme A biosynthesis, pantothenate => CoA (M00120)

## Related pathways
  Glycolysis / Gluconeogenesis; Pyrimidine metabolism; Alanine, aspartate and glutamate metabolism; Cysteine and methionine metabolism; Arginine and proline metabolism; beta-Alanine metabolism; Propanoate metabolism
